acetylene degradation in an organism or community that the file does not name
Subsystem of output_pathwaytools_CFT073 (PaulineGHG/aucomana), a genome-scale metabolic model of an organism or community that the file does not name. It holds 3 reactions and 6 genes.

reaction | equation | compartment | EC | gene rule | PMID
Acetate kinase | ATP + acetate ⇌ ADP + acetyl phosphate | cytosol | - | (c4530) or (c2838) | -
Phosphate acetyltransferase | phosphate + acetyl-CoA ⇌ acetyl phosphate + CoA | cytosol | - | c2840 | -
Alcohol dehydrogenase, propanol-preferring | ethanol + NAD+ ⇌ acetaldehyde + NADH + H+ | cytosol | - | (c0465) or (c4410) or (c1911) | -